585530.3 (emmamglass/ProbioticsAndWomensHealth): Glycerophospholipid metabolism
Organism: Brevibacterium mcbrellneri ATCC 49030
12 reactions and 12 genes.
The model file names no subsystems; reactions are grouped by the subsystem or pathway that their identifiers have in BiGG, VMH, KEGG or MetaCyc, so a group may be only a fragment of its pathway.
Identifiers like lst:LSS_02669 are KEGG genes, often of other species, which seem to stand in for this genome's matching genes.

1. Phsophatidyl-L-serine carboxy-lyase (rxn06090_c), EC 4.1.1.65
   ps_BS + H+ <=> Phosphatidylethanolamine + CO2  (cytosol)
   Genes: lst:LSS_02669 or lbl:LBL_1850

2. Glycerophosphodiester phosphodiesterase (Glycerophosphoethanolamine) (rxn29959_c), EC 3.1.4.2, 3.1.4.46
   Glycerophosphoethanolamine + H2O => Aminoethanol + H+ + Glycerol-3-phosphate  (cytosol)
   Genes: bri:FDF13_00635

3. RXN-6841 (rxn28327_c), EC 1.1.5.3, 1.1.99.5
   FAD + Glycerol-3-phosphate <=> Glycerone-phosphate + FADH2  (cytosol)
   Genes: cpor:BED41_00390

4. 1.1.1.8-RXN (rxn37873_c), EC 1.1.1.94
   NAD + Glycerol-3-phosphate <=> NADH + H+ + Glycerone-phosphate  (cytosol)
   Genes: blin:BLSMQ_2614

5. Glycerol-3-Phosphate Dehydrogenase (Nad(P)+)-(Nadp) (rxn31786_c), EC 1.1.1.94
   NADP + Glycerol-3-phosphate <=> NADPH + H+ + Glycerone-phosphate  (cytosol)
   Genes: blin:BLSMQ_2614

6. CDPdiacylglycerol:sn-glycerol-3-phosphate 3-phosphatidyltransferase (rxn06045_c), EC 2.7.8.5
   Glycerol-3-phosphate + CDP-diacylglycerol <=> Phosphatidylglycerophosphate + CMP + H+  (cytosol)
   Genes: blin:BLSMQ_2502 or bri:FDF13_11975

7. CTP:sn-glycerol-3-phosphate cytidylyltransferase (rxn00621_c), EC 2.7.7.39
   CTP + Glycerol-3-phosphate <=> CDPglycerol + PPi  (cytosol)

8. Sn-Glycero-3-Phosphocholine Glycerophosphohydrolase (rxn33398_c), EC 3.1.4.2, 3.1.4.46
   Glycerophosphocholine + H2O => Choline + H+ + Glycerol-3-phosphate  (cytosol)
   Genes: bri:FDF13_00635

9. cardiolipin synthase (rxn07267_c), EC 2.7.8.-
   2 Phosphatidylglycerol <=> Glycerol + Cardiolipin  (cytosol)
   Genes: xph:XppCFBP6546_13635 or bri:FDF13_04955

10. Cdp-Diacylglycerol:Phosphatidylglycerol 3-Phosphatidyltransferase (rxn06081_c), EC 2.7.8.-
   CDP-diacylglycerol + Phosphatidylglycerol <=> Cardiolipin + CMP + H+  (cytosol)
   Genes: leu:Leucomu_07000

11. Geranylgeranyl Diphosphate:Sn-3-O-(Geranylgeranyl)Glycerol 1-Phosphate Geranylgeranyltransferase (rxn03114_c), EC 2.5.1.42
   sn-3-O-(Geranylgeranyl)glycerol 1-phosphate + Geranylgeranyl diphosphate => 2,3-Bis-O-(geranylgeranyl)glycerol 1-phosphate + PPi + H+  (cytosol)
   Genes: hhb:Hhub_1691

12. CTP:phosphatidate cytidyltransferase (rxn06043_c), EC 2.7.7.41
   CTP + 1,2-diacyl-sn-glycerol 3-phosphate <=> PPi + CDP-diacylglycerol  (cytosol)
   Genes: blut:EW640_00890